AGORA2 Acinetobacter baumannii Naval 113: Inositol phosphate metabolism
Organism: Acinetobacter baumannii Naval 113
3 reactions and 1 gene.

1. Myo-Inositol 1-Phosphatase (MI1PP), EC 3.1.3.25
   H2O + 1D-myo-inositol 1-phosphate(2-) -> myo-inositol + phosphate  (cytosol)
   Genes: ACINNAV113_RS18105
   Rhea 27673; KEGG R01185; MetaNetX MNXR101570

2. Myo-Inositol 3-Phosphatase (MI3PP), EC 3.1.3.25
   H2O + 1D-myo-inositol 3-phosphate(2-) -> myo-inositol + phosphate  (cytosol)
   Genes: ACINNAV113_RS18105
   Rhea 30742; KEGG R01187; MetaNetX MNXR101574

3. Myo-Inositol 4-Phosphatase (MI4PP), EC 3.1.3.25
   H2O + 1D-myo-inositol 4-phosphate(2-) -> myo-inositol + phosphate  (cytosol)
   Genes: ACINNAV113_RS18105
   Rhea 30738; KEGG R01186; MetaNetX MNXR101579